A KEGG organism pathway
Organism: Alkalilimnicola ehrlichii (Prokaryotes > Bacteria > other Gammaproteobacteria > Alkalilimnicola) (part 5 of 7)
Projected from a reference pathway through KEGG orthologs, so not all of it need apply to this organism.

## Reaction sequence 72
3) Succinate semialdehyde <=> Succinate. Succinate semialdehyde + NAD+ + H2O <=> Succinate + NADH + H+ (R00713, EC 1.2.1.16). Catalysed by succinate-semialdehyde dehydrogenase / glutarate-semialdehyde dehydrogenase: Mlg_0875. Alternatively: Succinate semialdehyde + NADP+ + H2O <=> Succinate + NADPH + H+ (R00714, EC 1.2.1.16, 1.2.1.79). Catalysed by succinate-semialdehyde dehydrogenase / glutarate-semialdehyde dehydrogenase: Mlg_0875.

## Reaction sequence 73 (genes listed for only part of it)
1) L-Arginine <=> Agmatine. L-Arginine <=> Agmatine + CO2 (R00566, EC 4.1.1.19). Catalysed by arginine decarboxylase: Mlg_0072.
2) Agmatine <=> Putrescine. Reaction R01157. No gene is listed for this step.
3) New starting compound: S-Adenosyl-L-methionine <=> S-Adenosylmethioninamine. S-Adenosyl-L-methionine + H+ <=> S-Adenosylmethioninamine + CO2 (R00178, EC 4.1.1.50). Catalysed by S-adenosylmethionine decarboxylase: Mlg_2244.
4) S-Adenosylmethioninamine + Putrescine <=> Spermidine. S-Adenosylmethioninamine + Putrescine <=> 5'-Methylthioadenosine + Spermidine (R01920, EC 2.5.1.16). Catalysed by spermidine synthase: Mlg_0073, Mlg_0336.

## Reaction sequence 74 (genes listed for only part of it)
1) Tetrahydrofolate <=> 5,10-Methylenetetrahydrofolate. Reaction R00945 (Mlg_0373), as in step 1 of reaction sequence 65.
2) 5,10-Methylenetetrahydrofolate <=> 5,10-Methenyltetrahydrofolate. 5,10-Methylenetetrahydrofolate + NADP+ <=> 5,10-Methenyltetrahydrofolate + NADPH (R01220, EC 1.5.1.5). Catalysed by methylenetetrahydrofolate dehydrogenase (NADP+) / methenyltetrahydrofolate cyclohydrolase: Mlg_0591.
3) 5,10-Methenyltetrahydrofolate <=> 10-Formyltetrahydrofolate. 5,10-Methenyltetrahydrofolate + H2O <=> 10-Formyltetrahydrofolate + H+ (R01655, EC 3.5.4.9). Catalysed by methylenetetrahydrofolate dehydrogenase (NADP+) / methenyltetrahydrofolate cyclohydrolase: Mlg_0591.
4) 10-Formyltetrahydrofolate <=> Tetrahydrofolate. Reaction R00943. No gene is listed for this step.

## Reaction sequence 75 (genes listed for only part of it)
1) Nitrate <=> Nitrite. Reaction R00798 (Mlg_1003, Mlg_1002, Mlg_1702, Mlg_1000), as in step 1 of reaction sequence 49.
2) Nitrite <=> Nitric oxide. Reaction R00783 or R00785. No gene is listed for this step.
3) Nitric oxide <=> Nitrous oxide. 2 Nitric oxide + 2 Ferrocytochrome c + 2 H+ <=> Nitrous oxide + 2 Ferricytochrome c + H2O (R00294, EC 1.7.2.5). Catalysed by nitric oxide reductase subunit C: Mlg_2117; nitric oxide reductase subunit B: Mlg_2118.
4) Nitrous oxide <=> Nitrogen. Nitrogen + 2 Ferricytochrome c + H2O <=> Nitrous oxide + 2 Ferrocytochrome c + 2 H+ (R02804, EC 1.7.2.4). Catalysed by nitrous-oxide reductase: Mlg_1074.

## Reaction sequence 76 (genes listed for only part of it)
1) Pyruvate <=> (R)-2-Methylmalate. Reaction R07399. No gene is listed for this step.
2) (R)-2-Methylmalate <=> 2-Methylmaleate. (R)-2-Methylmalate <=> 2-Methylmaleate + H2O (R03896, EC 4.2.1.35). Catalysed by 3-isopropylmalate/(R)-2-methylmalate dehydratase large subunit: Mlg_1228; 3-isopropylmalate/(R)-2-methylmalate dehydratase small subunit: Mlg_1229.
3) 2-Methylmaleate <=> D-erythro-3-Methylmalate. 2-Methylmaleate + H2O <=> D-erythro-3-Methylmalate (R03898, EC 4.2.1.35). Catalysed by 3-isopropylmalate/(R)-2-methylmalate dehydratase large subunit: Mlg_1228; 3-isopropylmalate/(R)-2-methylmalate dehydratase small subunit: Mlg_1229.
4) D-erythro-3-Methylmalate <=> 2-Oxobutanoate. 2-Oxobutanoate + CO2 + NADH + H+ <=> D-erythro-3-Methylmalate + NAD+ (R00994, EC 1.1.1.85). Catalysed by 3-isopropylmalate dehydrogenase: Mlg_1230, Mlg_2362.

## Reaction sequence 77 (genes listed for only part of it)
1) Sulfate <=> Adenylyl sulfate. Reaction R00529 (Mlg_2345, Mlg_1260, Mlg_1261, Mlg_2344), as in step 1 of reaction sequence 38.
2) Adenylyl sulfate <=> Sulfite. Reaction R08553. No gene is listed for this step.
3) Sulfite <=> Protein-trisulfide. Protein-trisulfide + NAD+ + 3 H2O <=> Protein dithiol + Sulfite + NADH + H+ (R00861, EC 1.8.1.22). Catalysed by dissimilatory sulfite reductase alpha subunit: Mlg_1653; dissimilatory sulfite reductase beta subunit: Mlg_1654; dissimilatory sulfite reductase flavoprotein subunit: Mlg_1661.
4) Protein-trisulfide <=> Hydrogen sulfide. Hydrogen sulfide + Protein dithiol + 2 p-Benzoquinone <=> Protein-trisulfide + 2 Hydroquinone (R13227, EC 1.8.5.10). Catalysed by [DsrC]-trisulfide reductase subunit M: Mlg_1659; [DsrC]-trisulfide reductase subunit K: Mlg_1660; [DsrC]-trisulfide reductase subunit J: Mlg_1662; [DsrC]-trisulfide reductase subunit O: Mlg_1663; [DsrC]-trisulfide reductase subunit P: Mlg_1664.

## Reaction sequence 78 (genes listed for only part of it)
1) 5-(2-Hydroxyethyl)-4-methylthiazole <=> 4-Methyl-5-(2-phosphooxyethyl)thiazole. Reaction R04448. No gene is listed for this step.
2) New starting compound: 4-Amino-5-hydroxymethyl-2-methylpyrimidine <=> 4-Amino-2-methyl-5-(phosphooxymethyl)pyrimidine. ATP + 4-Amino-5-hydroxymethyl-2-methylpyrimidine <=> ADP + 4-Amino-2-methyl-5-(phosphooxymethyl)pyrimidine (R03471, EC 2.7.1.49). Catalysed by hydroxymethylpyrimidine/phosphomethylpyrimidine kinase: Mlg_1813.
3) 4-Amino-2-methyl-5-(phosphooxymethyl)pyrimidine <=> 4-Amino-5-hydroxymethyl-2-methylpyrimidine diphosphate. Reaction R04509 (Mlg_1813), as in step 7 of reaction sequence 66.
4) 4-Amino-5-hydroxymethyl-2-methylpyrimidine diphosphate + 4-Methyl-5-(2-phosphooxyethyl)thiazole <=> Thiamin monophosphate. 4-Amino-5-hydroxymethyl-2-methylpyrimidine diphosphate + 4-Methyl-5-(2-phosphooxyethyl)thiazole <=> Diphosphate + Thiamin monophosphate (R03223, EC 2.5.1.3). Catalysed by thiamine-phosphate pyrophosphorylase: Mlg_2067.

## Reaction sequence 79 (genes listed for only part of it)
1) UDP-N-acetyl-alpha-D-glucosamine <=> UDP-2-acetamido-2,6-dideoxy-beta-L-arabino-hexos-4-ulose. UDP-N-acetyl-alpha-D-glucosamine <=> UDP-2-acetamido-2,6-dideoxy-beta-L-arabino-hexos-4-ulose + H2O (R09697, EC 4.2.1.115). Catalysed by UDP-N-acetylglucosamine 4,6-dehydratase: Mlg_2322.
2) UDP-2-acetamido-2,6-dideoxy-beta-L-arabino-hexos-4-ulose <=> UDP-4-amino-4,6-dideoxy-N-acetyl-beta-L-altrosamine. Reaction R09825. No gene is listed for this step.
3) UDP-4-amino-4,6-dideoxy-N-acetyl-beta-L-altrosamine <=> UDP-2,4-bis(acetamido)-2,4,6-trideoxy-beta-L-altropyranose. Reaction R09842. No gene is listed for this step.
4) UDP-2,4-bis(acetamido)-2,4,6-trideoxy-beta-L-altropyranose <=> 2,4-Bis(acetamido)-2,4,6-trideoxy-beta-L-altropyranose. UDP-2,4-bis(acetamido)-2,4,6-trideoxy-beta-L-altropyranose + H2O <=> 2,4-Bis(acetamido)-2,4,6-trideoxy-beta-L-altropyranose + UDP (R09834, EC 3.6.1.57). Catalysed by UDP-2,4-diacetamido-2,4,6-trideoxy-beta-L-altropyranose hydrolase: Mlg_2325.
5) 2,4-Bis(acetamido)-2,4,6-trideoxy-beta-L-altropyranose <=> Pseudaminic acid. Reaction R09841. No gene is listed for this step.
6) Pseudaminic acid <=> CMP-pseudaminic acid. Pseudaminic acid + CTP <=> CMP-pseudaminic acid + Diphosphate (R09843, EC 2.7.7.81). Catalysed by pseudaminic acid cytidylyltransferase: Mlg_2324.

## Reaction sequence 80 (genes listed for only part of it)
1) Dimethylallyl diphosphate + Isopentenyl diphosphate <=> Geranyl diphosphate. Dimethylallyl diphosphate + Isopentenyl diphosphate <=> Diphosphate + Geranyl diphosphate (R01658, EC 2.5.1.1). Catalysed by farnesyl diphosphate synthase: Mlg_0945.
2) Geranyl diphosphate + Isopentenyl diphosphate <=> trans,trans-Farnesyl diphosphate. Geranyl diphosphate + Isopentenyl diphosphate <=> Diphosphate + trans,trans-Farnesyl diphosphate (R02003, EC 2.5.1.10). Catalysed by farnesyl diphosphate synthase: Mlg_0945.
3) trans,trans-Farnesyl diphosphate + Isopentenyl diphosphate <=> Geranylgeranyl diphosphate. Reaction R02061. No gene is listed for this step.

## Reaction sequence 81 (genes listed for only part of it)
1) L-Methionine <=> S-Adenosyl-L-methionine. Orthophosphate + Diphosphate + S-Adenosyl-L-methionine <=> ATP + L-Methionine + H2O (R00177, EC 2.5.1.6). Catalysed by S-adenosylmethionine synthetase: Mlg_2262.
2) S-Adenosyl-L-methionine <=> S-Adenosyl-L-homocysteine. Reaction R04858. No gene is listed for this step.
3) S-Adenosyl-L-homocysteine <=> L-Homocysteine. S-Adenosyl-L-homocysteine + H2O <=> Adenosine + L-Homocysteine (R00192, EC 3.13.2.1). Catalysed by adenosylhomocysteinase: Mlg_2263.
4) L-Serine + L-Homocysteine <=> L-Cystathionine. Reaction R01290. No gene is listed for this step.

## Reaction sequence 82
1) Starch <=> D-Glucose 1-phosphate. Starch + Orthophosphate <=> Amylose + D-Glucose 1-phosphate (R02111, EC 2.4.1.1). Catalysed by glycogen phosphorylase: Mlg_0956; 4-alpha-glucanotransferase: Mlg_0961.
2) D-Glucose 1-phosphate <=> D-Glucose 6-phosphate (R08639, EC 5.4.2.2). Catalysed by phosphomannomutase / phosphoglucomutase: Mlg_2845.

## Reaction sequence 83 (genes listed for only part of it)
1) GMP <=> Guanosine. GMP + H2O <=> Guanosine + Orthophosphate (R01227, EC 3.1.3.5, 3.1.3.-). Catalysed by 5'/3'-nucleotidase: Mlg_1829; GMP/IMP 5'-nucleotidase: Mlg_0369.
2) Guanosine <=> Guanine. Guanosine + Orthophosphate <=> Guanine + alpha-D-Ribose 1-phosphate (R02147, EC 2.4.2.1). Catalysed by purine-nucleoside/S-methyl-5'-thioadenosine phosphorylase / adenosine deaminase: Mlg_2557.
3) Guanine <=> Xanthine. Reaction R01676. No gene is listed for this step.
4) Xanthine <=> Urate. Reaction R02103 or R02107. No gene is listed for this step.

## Reaction sequence 84 (genes listed for only part of it)
1) Sedoheptulose 7-phosphate <=> D-glycero-alpha-D-manno-Heptose 7-phosphate (R09769, EC 5.3.1.28). Catalysed by D-sedoheptulose 7-phosphate isomerase: Mlg_2206.
2) D-glycero-alpha-D-manno-Heptose 7-phosphate <=> D-glycero-alpha-D-manno-Heptose 1,7-bisphosphate. Reaction R09770. No gene is listed for this step.
3) D-glycero-alpha-D-manno-Heptose 1,7-bisphosphate <=> D-glycero-alpha-D-manno-Heptose 1-phosphate. D-glycero-alpha-D-manno-Heptose 1,7-bisphosphate + H2O <=> D-glycero-alpha-D-manno-Heptose 1-phosphate + Orthophosphate (R09771, EC 3.1.3.83). Catalysed by D-glycero-D-manno-heptose 1,7-bisphosphate phosphatase: Mlg_0010.
4) D-glycero-alpha-D-manno-Heptose 1-phosphate <=> GDP-D-glycero-alpha-D-manno-heptose. Reaction R09772. No gene is listed for this step.

## Reaction sequence 85 (genes listed for only part of it)
1) UDP-N-acetyl-alpha-D-glucosamine <=> UDP-N-acetyl-2-amino-2-deoxy-D-glucuronate. UDP-N-acetyl-alpha-D-glucosamine + 2 NAD+ + H2O <=> UDP-N-acetyl-2-amino-2-deoxy-D-glucuronate + 2 NADH + 2 H+ (R00421, EC 1.1.1.136). Catalysed by UDP-N-acetyl-D-glucosamine/UDP-N-acetyl-D-galactosamine dehydrogenase: Mlg_0796.
2) UDP-N-acetyl-2-amino-2-deoxy-D-glucuronate <=> UDP-N-acetyl-D-galactosaminuronic acid. Reaction R08706. No gene is listed for this step.
3) From the substrate of step 1: UDP-N-acetyl-alpha-D-glucosamine <=> UDP-N-acetyl-D-galactosamine. Reaction R00418. No gene is listed for this step.
4) UDP-N-acetyl-D-galactosamine <=> UDP-N-acetyl-D-galactosaminuronic acid. UDP-N-acetyl-D-galactosamine + 2 NAD+ + H2O <=> UDP-N-acetyl-D-galactosaminuronic acid + 2 NADH + 2 H+ (R06894, EC 1.1.1.-). Catalysed by UDP-N-acetyl-D-glucosamine/UDP-N-acetyl-D-galactosamine dehydrogenase: Mlg_0796.

## Further reactions
3-Hydroxypropionyl-CoA <=> Propenoyl-CoA. 3-Hydroxypropionyl-CoA <=> Propenoyl-CoA + H2O (R03045, EC 4.2.1.17). Catalysed by 3-hydroxyacyl-CoA dehydrogenase / enoyl-CoA hydratase / 3-hydroxybutyryl-CoA epimerase: Mlg_2111.
Propenoyl-CoA <=> Propanoyl-CoA. Propanoyl-CoA + NADP+ <=> Propenoyl-CoA + NADPH + H+ (R00919, EC 1.3.1.-). Catalysed by acrylyl-CoA reductase (NADPH): Mlg_0065, Mlg_2606.
trans,trans-Farnesyl diphosphate <=> Presqualene diphosphate. 2 trans,trans-Farnesyl diphosphate <=> Diphosphate + Presqualene diphosphate (R00702, EC 2.5.1.96). Catalysed by 4,4'-diapophytoene synthase: Mlg_2690.
3-Oxo-OPC8-CoA <=> OPC6-CoA. OPC6-CoA + Acetyl-CoA <=> CoA + 3-Oxo-OPC8-CoA (R07891, EC 2.3.1.16). Catalysed by acetyl-CoA acyltransferase: Mlg_2110, Mlg_2125.
3-Oxo-OPC6-CoA <=> OPC4-CoA. OPC4-CoA + Acetyl-CoA <=> CoA + 3-Oxo-OPC6-CoA (R07895, EC 2.3.1.16). Catalysed by acetyl-CoA acyltransferase: Mlg_2110, Mlg_2125.
3-Oxo-OPC4-CoA <=> (+)-7-Isojasmonic acid CoA. (+)-7-Isojasmonic acid CoA + Acetyl-CoA <=> CoA + 3-Oxo-OPC4-CoA (R07899, EC 2.3.1.16). Catalysed by acetyl-CoA acyltransferase: Mlg_2110, Mlg_2125.
Acetoacetyl-CoA <=> (R)-3-Hydroxybutanoyl-CoA. (R)-3-Hydroxybutanoyl-CoA + NADP+ <=> Acetoacetyl-CoA + NADPH + H+ (R01977, EC 1.1.1.36). Catalysed by acetoacetyl-CoA reductase: Mlg_0994, Mlg_2486.
(R)-3-Hydroxybutanoyl-CoA <=> Crotonoyl-CoA. (R)-3-Hydroxybutanoyl-CoA <=> Crotonoyl-CoA + H2O (R03027, EC 4.2.1.55). Catalysed by 3-hydroxybutyryl-CoA dehydratase: Mlg_2811.
2-Oxoglutarate <=> L-Glutamate. L-Glutamate + NADP+ + H2O <=> 2-Oxoglutarate + Ammonia + NADPH + H+ (R00248, EC 1.4.1.13, 1.4.1.4). Catalysed by glutamate dehydrogenase (NADP+): Mlg_2123; glutamate synthase (NADPH) large chain: Mlg_2763; glutamate synthase (NADPH) small chain: Mlg_2764.
5'-Methylthioadenosine <=> S-Methyl-5-thio-D-ribose 1-phosphate. 5'-Methylthioadenosine + Orthophosphate <=> Adenine + S-Methyl-5-thio-D-ribose 1-phosphate (R01402, EC 2.4.2.28). Catalysed by purine-nucleoside/S-methyl-5'-thioadenosine phosphorylase / adenosine deaminase: Mlg_2557.
S-Methyl-5-thio-D-ribose 1-phosphate <=> S-Methyl-5-thio-D-ribulose 1-phosphate (R04420, EC 5.3.1.23). Catalysed by methylthioribose-1-phosphate isomerase: Mlg_0913.
Cobyrinate <=> Cob(II)yrinate a,c diamide. Cobyrinate + 2 L-Glutamine + 2 ATP + 2 H2O <=> Cob(II)yrinate a,c diamide + 2 L-Glutamate + 2 ADP + 2 Orthophosphate (R05815, EC 6.3.5.11). Catalysed by cobyrinic acid a,c-diamide synthase: Mlg_1666, Mlg_2813.
Geranylgeranyl diphosphate <=> Prephytoene diphosphate. 2 Geranylgeranyl diphosphate <=> Diphosphate + Prephytoene diphosphate (R02065, EC 2.5.1.32). Catalysed by 15-cis-phytoene synthase: Mlg_0906.
Prephytoene diphosphate <=> 15-cis-Phytoene. Prephytoene diphosphate <=> Diphosphate + 15-cis-Phytoene (R04218, EC 2.5.1.32). Catalysed by 15-cis-phytoene synthase: Mlg_0906.
trans-Anhydromevalonate 5-phosphate <=> Isopentenyl phosphate. trans-Anhydromevalonate 5-phosphate <=> Isopentenyl phosphate + CO2 (R12895, EC 4.1.1.126). Catalysed by flavin prenyltransferase: Mlg_0603.
5-Oxopentanoate <=> Glutarate. 5-Oxopentanoate + NAD+ + H2O <=> Glutarate + NADH + H+ (R02401, EC 1.2.1.20). Catalysed by succinate-semialdehyde dehydrogenase / glutarate-semialdehyde dehydrogenase: Mlg_0875.
Hydrogenobyrinate <=> Hydrogenobyrinate a,c diamide. Hydrogenobyrinate + 2 L-Glutamine + 2 ATP + 2 H2O <=> Hydrogenobyrinate a,c diamide + 2 Orthophosphate + 2 L-Glutamate + 2 ADP (R05224, EC 6.3.5.9). Catalysed by cobyrinic acid a,c-diamide synthase: Mlg_1666, Mlg_2813.
alpha-D-Glucose 6-phosphate <=> beta-D-Glucose 6-phosphate (R02739, EC 5.3.1.9). Catalysed by glucose-6-phosphate isomerase: Mlg_0290.
D-Ribulose 1,5-bisphosphate <=> 2-Phosphoglycolate + 3-Phospho-D-glycerate. D-Ribulose 1,5-bisphosphate + Oxygen <=> 3-Phospho-D-glycerate + 2-Phosphoglycolate (R03140, EC 4.1.1.39). Catalysed by ribulose-bisphosphate carboxylase large chain: Mlg_2836; ribulose-bisphosphate carboxylase small chain: Mlg_2837.
2-Phosphoglycolate <=> Glycolate. 2-Phosphoglycolate + H2O <=> Glycolate + Orthophosphate (R01334, EC 3.1.3.18). Catalysed by phosphoglycolate phosphatase: Mlg_2251.
Glycolate + Oxygen <=> Glyoxylate + Hydrogen peroxide (R00475, EC 1.1.3.15). Catalysed by glycolate dehydrogenase FAD-linked subunit: Mlg_1894; glycolate dehydrogenase FAD-binding subunit: Mlg_1895; glycolate dehydrogenase iron-sulfur subunit: Mlg_1896.
D-Ribulose 1-phosphate <=> Glycerone phosphate. D-Ribulose 1-phosphate <=> Glycerone phosphate + Glycolaldehyde (R12696, EC 4.1.2.17). Catalysed by L-fuculose-phosphate aldolase: Mlg_2778.
1,4-Dihydroxy-2-naphthoate + all-trans-Polyprenyl diphosphate <=> Demethylmenaquinol. all-trans-Polyprenyl diphosphate + 1,4-Dihydroxy-2-naphthoate <=> Demethylmenaquinol + Diphosphate + CO2 (R10757, EC 2.5.1.74). Catalysed by 1,4-dihydroxy-2-naphthoate polyprenyltransferase: Mlg_1759.
Demethylmenaquinol <=> Menaquinol. Demethylmenaquinol + S-Adenosyl-L-methionine <=> Menaquinol + S-Adenosyl-L-homocysteine (R09736, EC 2.1.1.163). Catalysed by demethylmenaquinone methyltransferase / 2-methoxy-6-polyprenyl-1,4-benzoquinol methylase: Mlg_0069.
5-Carboxy-2-pentenoyl-CoA <=> (3S)-3-Hydroxyadipyl-CoA. 5-Carboxy-2-pentenoyl-CoA + H2O <=> (3S)-3-Hydroxyadipyl-CoA (R06942, EC 4.2.1.17). Catalysed by 3-hydroxyacyl-CoA dehydrogenase / enoyl-CoA hydratase / 3-hydroxybutyryl-CoA epimerase: Mlg_2111.
(3S)-3-Hydroxyadipyl-CoA <=> 3-Oxoadipyl-CoA. (3S)-3-Hydroxyadipyl-CoA + NAD+ <=> 3-Oxoadipyl-CoA + NADH + H+ (R06941, EC 1.1.1.35). Catalysed by 3-hydroxyacyl-CoA dehydrogenase / enoyl-CoA hydratase / 3-hydroxybutyryl-CoA epimerase: Mlg_2111.
3-Oxoadipyl-CoA <=> Succinyl-CoA. Succinyl-CoA + Acetyl-CoA <=> CoA + 3-Oxoadipyl-CoA (R00829, EC 2.3.1.16). Catalysed by acetyl-CoA acyltransferase: Mlg_2110, Mlg_2125.
Coproporphyrin III <=> Fe-coproporphyrin III. Fe-coproporphyrin III + 2 H+ <=> Coproporphyrin III + Fe2+ (R11329, EC 4.99.1.9). Catalysed by protoporphyrin/coproporphyrin ferrochelatase: Mlg_0737.
L-Leucine <=> 4-Methyl-2-oxopentanoate. L-Leucine + 2-Oxoglutarate <=> 4-Methyl-2-oxopentanoate + L-Glutamate (R01090, EC 2.6.1.42). Catalysed by branched-chain amino acid aminotransferase: Mlg_2699.
4-Methyl-2-oxopentanoate + Thiamin diphosphate <=> 3-Methyl-1-hydroxybutyl-ThPP + CO2 (R07601, EC 1.2.4.4). Catalysed by 2-oxoisovalerate dehydrogenase E1 component: Mlg_2596.
3-Methyl-1-hydroxybutyl-ThPP + Enzyme N6-(lipoyl)lysine <=> [Dihydrolipoyllysine-residue (2-methylpropanoyl)transferase] S-(3-methylbutanoyl)dihydrolipoyllysine + Thiamin diphosphate (R07602, EC 1.2.4.4). Catalysed by 2-oxoisovalerate dehydrogenase E1 component: Mlg_2596.
Oxaloacetate <=> L-Aspartate. L-Aspartate + 2-Oxoglutarate <=> Oxaloacetate + L-Glutamate (R00355, EC 2.6.1.1). Catalysed by aspartate aminotransferase: Mlg_1087, Mlg_2554.
N-Acetyl-L-citrulline <=> L-Citrulline. N-Acetyl-L-citrulline + H2O <=> Acetate + L-Citrulline (R09107, EC 3.5.1.16). Catalysed by acetylornithine deacetylase: Mlg_0364, Mlg_1722.
Anthraniloyl-CoA <=> 2-Methylquinolin-4-ol. Anthraniloyl-CoA + 2 Malonyl-CoA <=> 2-Methylquinolin-4-ol + 3 CO2 + 3 CoA (R12049, EC 2.3.1.-). Catalysed by acyl carrier protein: Mlg_0133, Mlg_1036, Mlg_1420, Mlg_2594.
Indoleglycerol phosphate <=> Indole. Indoleglycerol phosphate <=> Indole + D-Glyceraldehyde 3-phosphate (R02340, EC 4.2.1.20). Catalysed by tryptophan synthase alpha chain: Mlg_1237; tryptophan synthase beta chain: Mlg_1236; tryptophan synthase beta chain: Mlg_0327.
Acetate <=> Acetyl-CoA. ATP + Acetate + CoA <=> AMP + Diphosphate + Acetyl-CoA (R00235, EC 6.2.1.1). Catalysed by acetyl-CoA synthetase: Mlg_0673, Mlg_2597, Mlg_2650.
5,10-Methylenetetrahydrofolate <=> 5-Methyltetrahydrofolate. 5-Methyltetrahydrofolate + NAD+ <=> 5,10-Methylenetetrahydrofolate + NADH + H+ (R07168, EC 1.5.1.54). Catalysed by methylenetetrahydrofolate reductase (NADH): Mlg_2264.
Thiamin monophosphate <=> Thiamine. Thiamin monophosphate + H2O <=> Thiamine + Orthophosphate (R02135, EC 3.1.3.100). Catalysed by ribosome biogenesis GTPase / thiamine phosphate phosphatase: Mlg_1503.
UDP-N-acetyl-alpha-D-glucosamine <=> UDP-2-acetamido-4-dehydro-2,6-dideoxyglucose. UDP-N-acetyl-alpha-D-glucosamine <=> UDP-2-acetamido-4-dehydro-2,6-dideoxyglucose + H2O (R10266, EC 4.2.1.135). Catalysed by UDP-N-acetylglucosamine 4,6-dehydratase: Mlg_0802.
L-Threonine <=> 2-Oxobutanoate. L-Threonine <=> 2-Oxobutanoate + Ammonia (R00996, EC 4.3.1.19). Catalysed by threonine dehydratase: Mlg_0087.
7,8-Dihydroneopterin 3'-triphosphate <=> 6-Pyruvoyltetrahydropterin. 7,8-Dihydroneopterin 3'-triphosphate <=> 6-Pyruvoyltetrahydropterin + Triphosphate (R04286, EC 4.2.3.12). Catalysed by 6-pyruvoyltetrahydropterin/6-carboxytetrahydropterin synthase: Mlg_0831.
(2R)-3-Sulfolactate <=> 3-Sulfopyruvate. (2R)-3-Sulfolactate + NAD+ <=> 3-Sulfopyruvate + NADH + H+ (R07136, EC 1.1.1.37). Catalysed by malate dehydrogenase: Mlg_0487.
D-Glyceraldehyde <=> D-Glycerate. D-Glyceraldehyde + H2O + Oxidized ferredoxin <=> D-Glycerate + H+ + Reduced ferredoxin (R08571, EC 1.2.7.5). Catalysed by aldehyde:ferredoxin oxidoreductase: Mlg_1297.
4'-Dephosphorylated 1-PEtN-KDO-lipid A <=> H. pylori KDO-lipid A. 4'-Dephosphorylated 1-PEtN-KDO-lipid A + H2O <=> H. pylori KDO-lipid A + (R)-3-(Tetradecanoyloxy)hexadecanoic acid (R12204, EC 3.1.1.-). Catalysed by lipid A 3-O-deacylase: Mlg_1189.
L-Serine <=> Pyruvate. L-Serine <=> Pyruvate + Ammonia (R00220, EC 4.3.1.19). Catalysed by threonine dehydratase: Mlg_0087.
8-Amino-7-(carboxyamino)nonanoate <=> Dethiobiotin. 8-Amino-7-(carboxyamino)nonanoate + ATP <=> Dethiobiotin + ADP + Orthophosphate (R12934, EC 6.3.3.3). Catalysed by dethiobiotin synthetase: Mlg_0292.
CDP-4-dehydro-6-deoxy-D-glucose <=> CDP-4-dehydro-3,6-dideoxy-D-glucose. CDP-4-dehydro-3,6-dideoxy-D-glucose + NAD+ + H2O <=> CDP-4-dehydro-6-deoxy-D-glucose + NADH + H+ (R03391, EC 1.17.1.1). Catalysed by CDP-4-dehydro-6-deoxyglucose reductase, E3: Mlg_2530.
CDP-4-dehydro-6-deoxy-D-glucose <=> CDP-4-dehydro-3,6-dideoxy-D-glucose. CDP-4-dehydro-3,6-dideoxy-D-glucose + NADP+ + H2O <=> CDP-4-dehydro-6-deoxy-D-glucose + NADPH + H+ (R03392, EC 1.17.1.1). Catalysed by CDP-4-dehydro-6-deoxyglucose reductase, E3: Mlg_2530.
Decaprenol phosphate + UDP-N-acetyl-D-glucosamine <=> GlcNAc-pyrophosphoryldecaprenol. UDP-N-acetyl-D-glucosamine + Decaprenol phosphate <=> UMP + GlcNAc-pyrophosphoryldecaprenol (R12075, EC 2.7.8.35). Catalysed by UDP-GlcNAc:undecaprenyl-phosphate/decaprenyl-phosphate GlcNAc-1-phosphate transferase: Mlg_2342.
1D-myo-Inositol 3-phosphate <=> myo-Inositol. 1D-myo-Inositol 3-phosphate + H2O <=> myo-Inositol + Orthophosphate (R01187, EC 3.1.3.25). Catalysed by myo-inositol-1(or 4)-monophosphatase: Mlg_1244.
(S)-Malate <=> Pyruvate + CO2. (S)-Malate + NADP+ <=> Pyruvate + CO2 + NADPH + H+ (R00216, EC 1.1.1.40). Catalysed by malate dehydrogenase (oxaloacetate-decarboxylating)(NADP+): Mlg_0246.
UDP-alpha-D-galactose <=> UDP-glucose. UDP-glucose <=> UDP-alpha-D-galactose (R00291, EC 5.1.3.2). Catalysed by UDP-glucose 4-epimerase: Mlg_0163.
1-Acyl-sn-glycerol 3-phosphate <=> Phosphatidate. Phosphatidate + CoA <=> 1-Acyl-sn-glycerol 3-phosphate + Acyl-CoA (R02241, EC 2.3.1.51). Catalysed by 1-acyl-sn-glycerol-3-phosphate acyltransferase: Mlg_0009.
(S)-1-Pyrroline-5-carboxylate <=> L-Proline. L-Proline + NAD+ <=> (S)-1-Pyrroline-5-carboxylate + NADH + H+ (R01248, EC 1.5.1.2). Catalysed by pyrroline-5-carboxylate reductase: Mlg_0340.
Prephenate <=> Phenylpyruvate. Prephenate <=> Phenylpyruvate + H2O + CO2 (R01373, EC 4.2.1.51). Catalysed by chorismate mutase / prephenate dehydratase: Mlg_0926.
Phenylpyruvate <=> L-Phenylalanine. L-Phenylalanine + 2-Oxoglutarate <=> Phenylpyruvate + L-Glutamate (R00694, EC 2.6.1.1, 2.6.1.9). Catalysed by aspartate aminotransferase: Mlg_1087, Mlg_2554; histidinol-phosphate aminotransferase: Mlg_0927, Mlg_2214.
L-Arogenate <=> L-Phenylalanine. L-Arogenate <=> L-Phenylalanine + H2O + CO2 (R00691, EC 4.2.1.51). Catalysed by chorismate mutase / prephenate dehydratase: Mlg_0926.
UDP-glucuronate <=> UDP-D-xylose. UDP-glucuronate <=> UDP-D-xylose + CO2 (R01384, EC 4.1.1.35). Catalysed by UDP-glucuronate decarboxylase: Mlg_2802.
Nitrate <=> Nitrite. Nitrate + Hydroquinone <=> Nitrite + Quinone + H2O (R09497, EC 1.7.5.1). Catalysed by nitrate reductase / nitrite oxidoreductase, alpha subunit: Mlg_1003; nitrate reductase / nitrite oxidoreductase, beta subunit: Mlg_1002; nitrate reductase gamma subunit: Mlg_1000.
UDP-N-acetyl-alpha-D-glucosamine <=> UDP-N-acetyl-D-mannosamine (R00420, EC 5.1.3.14). Catalysed by UDP-N-acetylglucosamine 2-epimerase (non-hydrolysing): Mlg_0109.
Hexadecanoic acid <=> Palmitoyl-CoA. ATP + Hexadecanoic acid + CoA <=> AMP + Palmitoyl-CoA + Diphosphate (R01280, EC 6.2.1.3). Catalysed by long-chain-fatty-acid---CoA ligase: Mlg_1601, Mlg_2127, Mlg_2490.
Ubiquinone + NADH + H+ => Ubiquinol + NAD+. Ubiquinone + NADH + H+ + 4 H+ <=> Ubiquinol + NAD+ + 4 H+ (R11945, EC 7.1.1.2). Catalysed by NADH-quinone oxidoreductase subunit A: Mlg_1970; NADH-quinone oxidoreductase subunit B: Mlg_1969; NADH-quinone oxidoreductase subunit C: Mlg_1968; NADH-quinone oxidoreductase subunit D: Mlg_1967; NADH-quinone oxidoreductase subunit E: Mlg_1966; NADH-quinone oxidoreductase subunit F: Mlg_1965; NADH-quinone oxidoreductase subunit G: Mlg_1964; NADH-quinone oxidoreductase subunit H: Mlg_1963; NADH-quinone oxidoreductase subunit I: Mlg_1962; NADH-quinone oxidoreductase subunit J: Mlg_1961; NADH-quinone oxidoreductase subunit K: Mlg_1960; NADH-quinone oxidoreductase subunit L: Mlg_1959; NADH-quinone oxidoreductase subunit M: Mlg_1023, Mlg_1958; NADH-quinone oxidoreductase subunit N: Mlg_1957.
D-Ribose 5-phosphate <=> 5-Phospho-alpha-D-ribose 1-diphosphate. ATP + D-Ribose 5-phosphate <=> AMP + 5-Phospho-alpha-D-ribose 1-diphosphate (R01049, EC 2.7.6.1). Catalysed by ribose-phosphate pyrophosphokinase: Mlg_0283, Mlg_1731.
Thiosulfate <=> Sulfate. Thiosulfate + 5 H2O + 8 Ferricytochrome c <=> 2 Sulfate + 8 Ferrocytochrome c + 10 H+ (R10151). Catalysed by sulfur-oxidizing protein SoxY: Mlg_1269, Mlg_1681, Mlg_2732; sulfur-oxidizing protein SoxZ: Mlg_1682.
Anthranilate <=> Catechol. Anthranilate + Oxygen + NADH + H+ <=> Catechol + Ammonia + CO2 + NAD+ (R00823, EC 1.14.12.1). Catalysed by anthranilate 1,2-dioxygenase reductase component: Mlg_2459.
Anthranilate <=> Catechol. Anthranilate + Oxygen + NADPH + H+ <=> Catechol + Ammonia + CO2 + NADP+ (R00825, EC 1.14.12.1). Catalysed by anthranilate 1,2-dioxygenase reductase component: Mlg_2459.
Hydrogen sulfide <=> Sulfur. Hydrogen sulfide + 2 Ferricytochrome c <=> Sulfur + 2 Ferrocytochrome c + 2 H+ (R09499, EC 1.8.2.3). Catalysed by sulfide dehydrogenase [flavocytochrome c] flavoprotein chain: Mlg_1267, Mlg_1674; cytochrome subunit of sulfide dehydrogenase: Mlg_1266, Mlg_1673.
2-Oxoadipate <=> Glutaryl-CoA. 2-Oxoadipate + CoA + NAD+ <=> Glutaryl-CoA + CO2 + NADH + H+ (R01933, EC 1.2.1.-). Catalysed by dihydrolipoyl dehydrogenase: Mlg_0271, Mlg_1181, Mlg_2607; 2-oxoglutarate dehydrogenase E2 component (dihydrolipoamide succinyltransferase): Mlg_2608.
Presqualene diphosphate <=> 4,4'-Diapophytoene. Presqualene diphosphate <=> 4,4'-Diapophytoene + Diphosphate (R09793, EC 2.5.1.96). Catalysed by 4,4'-diapophytoene synthase: Mlg_2690.
Malonyl-[acyl-carrier protein] + Hexadecanoyl-[acp] <=> 3-Oxostearoyl-[acp]. Hexadecanoyl-[acp] + Malonyl-[acyl-carrier protein] <=> 3-Oxostearoyl-[acp] + Acyl-carrier protein + CO2 (R07762, EC 2.3.1.179, 2.3.1.41). Catalysed by 3-oxoacyl-[acyl-carrier-protein] synthase I: Mlg_1373; 3-oxoacyl-[acyl-carrier-protein] synthase II: Mlg_1419.
3-Oxostearoyl-[acp] <=> (3R)-3-Hydroxyoctadecanoyl-[acyl-carrier protein]. 3-Oxostearoyl-[acp] + NADPH + H+ <=> (3R)-3-Hydroxyoctadecanoyl-[acyl-carrier protein] + NADP+ (R07763, EC 1.1.1.100). Catalysed by 3-oxoacyl-[acyl-carrier protein] reductase: Mlg_1421.
(3R)-3-Hydroxyoctadecanoyl-[acyl-carrier protein] <=> (2E)-Octadecenoyl-[acp]. (3R)-3-Hydroxyoctadecanoyl-[acyl-carrier protein] <=> (2E)-Octadecenoyl-[acp] + H2O (R07764, EC 2.3.1.-, 4.2.1.-). Catalysed by 3-hydroxyacyl-[acyl-carrier-protein] dehydratase: Mlg_1853.
(2E)-Octadecenoyl-[acp] <=> Octadecanoyl-[acyl-carrier protein]. (2E)-Octadecenoyl-[acp] + NADH + H+ <=> Octadecanoyl-[acyl-carrier protein] + NAD+ (R07765, EC 1.3.1.9). Catalysed by enoyl-[acyl-carrier protein] reductase I: Mlg_2277, Mlg_2379.
Retinol <=> Retinal. Retinol + NAD+ <=> Retinal + NADH + H+ (R02124, EC 1.1.1.1). Catalysed by alcohol dehydrogenase, propanol-preferring: Mlg_1412.
CoA <=> Acyl-carrier protein. CoA + Apo-[acyl-carrier protein] <=> Adenosine 3',5'-bisphosphate + Acyl-carrier protein (R01625, EC 2.7.8.7). Catalysed by holo-[acyl-carrier protein] synthase: Mlg_1351.
Acyl-carrier protein <=> Pantetheine 4'-phosphate. Acyl-carrier protein + H2O <=> Pantetheine 4'-phosphate + Apo-[acyl-carrier protein] (R01623, EC 3.1.4.14). Catalysed by acyl carrier protein phosphodiesterase: Mlg_2071.
Pantetheine 4'-phosphate <=> Dephospho-CoA. Dephospho-CoA + H2O <=> Pantetheine 4'-phosphate + AMP (R03036, EC 3.6.1.9). Catalysed by nucleoside triphosphate diphosphatase: Mlg_1457.
Acetyl-CoA <=> Malonyl-CoA. Malonyl-CoA <=> Acetyl-CoA + CO2 (R00233, EC 4.1.1.9). Catalysed by malonyl-CoA decarboxylase: Mlg_2785.
Acetoacetyl-CoA <=> Acetoacetate. ATP + Acetoacetate + CoA <=> AMP + Diphosphate + Acetoacetyl-CoA (R01357, EC 6.2.1.16). Catalysed by acetoacetyl-CoA synthetase: Mlg_2108.
(S)-3-Hydroxybutanoyl-CoA <=> (R)-3-Hydroxybutanoyl-CoA (R03276, EC 5.1.2.3). Catalysed by 3-hydroxyacyl-CoA dehydrogenase / enoyl-CoA hydratase / 3-hydroxybutyryl-CoA epimerase: Mlg_2111.
(R)-3-Hydroxybutanoyl-CoA <=> Poly-beta-hydroxybutyrate. n (R)-3-Hydroxybutanoyl-CoA <=> Poly-beta-hydroxybutyrate + n CoA (R04254, EC 2.3.1.304). Catalysed by poly[(R)-3-hydroxyalkanoate] polymerase subunit PhaC: Mlg_0443, Mlg_0748, Mlg_2239, Mlg_2380, Mlg_2485; poly[(R)-3-hydroxyalkanoate] polymerase subunit PhaE: Mlg_2484.
3-Oxopropanoate <=> beta-Alanine. beta-Alanine + 2-Oxoglutarate <=> 3-Oxopropanoate + L-Glutamate (R00908, EC 2.6.1.19). Catalysed by 4-aminobutyrate aminotransferase: Mlg_0491.
Propanoyl-CoA <=> Propanoyl phosphate. Propanoyl-CoA + Orthophosphate <=> Propanoyl phosphate + CoA (R00921, EC 2.3.1.8). Catalysed by phosphate acetyltransferase: Mlg_2378.
Methylmalonate <=> (R)-Methylmalonyl-CoA. Methylmalonate + CoA + ATP <=> (R)-Methylmalonyl-CoA + AMP + Diphosphate (R03383, EC 6.2.1.-). Catalysed by malonyl-CoA/methylmalonyl-CoA synthetase: Mlg_2790.

Name of this pathway: Metabolic pathways - Alkalilimnicola ehrlichii
KEGG pathway aeh01100
